A KEGG organism pathway
Organism: Desulfuromonas sp. AOP6 (Prokaryotes > Bacteria > Thermodesulfobacteriota > Desulfuromonas)
Projected from a reference pathway through KEGG orthologs, so not all of it need apply to this organism.

Reaction sequence 1:
1. L-Glutamate => N-Acetyl-L-glutamate. Acetyl-CoA + L-Glutamate <=> CoA + N-Acetyl-L-glutamate (R00259, EC 2.3.1.1). Catalysed by amino-acid N-acetyltransferase: argA (AOP6_2070); glutamate N-acetyltransferase / amino-acid N-acetyltransferase: argJ (AOP6_2067).
2. N-Acetyl-L-glutamate => N-Acetyl-L-glutamate 5-phosphate. ATP + N-Acetyl-L-glutamate <=> ADP + N-Acetyl-L-glutamate 5-phosphate (R02649, EC 2.7.2.8). Catalysed by acetylglutamate kinase: argB (AOP6_0572).
3. N-Acetyl-L-glutamate 5-phosphate => N-Acetyl-L-glutamate 5-semialdehyde. N-Acetyl-L-glutamate 5-semialdehyde + Orthophosphate + NADP+ <=> N-Acetyl-L-glutamate 5-phosphate + NADPH + H+ (R03443, EC 1.2.1.38). Catalysed by N-acetyl-gamma-glutamyl-phosphate reductase: argC (AOP6_1621).
4. N-Acetyl-L-glutamate 5-semialdehyde => N-Acetylornithine. N-Acetylornithine + 2-Oxoglutarate <=> N-Acetyl-L-glutamate 5-semialdehyde + L-Glutamate (R02283, EC 2.6.1.11). Catalysed by acetylornithine/N-succinyldiaminopimelate aminotransferase: argD (AOP6_0571).
5. N-Acetylornithine <=> L-Ornithine. N-Acetylornithine + L-Glutamate <=> L-Ornithine + N-Acetyl-L-glutamate (R02282, EC 2.3.1.35). Catalysed by glutamate N-acetyltransferase / amino-acid N-acetyltransferase: argJ.

Reaction sequence 2:
1. Carbamoyl phosphate + L-Ornithine => L-Citrulline. Carbamoyl phosphate + L-Ornithine <=> Orthophosphate + L-Citrulline (R01398, EC 2.1.3.3). Catalysed by ornithine carbamoyltransferase: argF (AOP6_0570).
2. L-Citrulline + L-Aspartate => N-(L-Arginino)succinate. ATP + L-Citrulline + L-Aspartate <=> AMP + Diphosphate + N-(L-Arginino)succinate (R01954, EC 6.3.4.5). Catalysed by argininosuccinate synthase: argG (AOP6_0568).
3. N-(L-Arginino)succinate => L-Arginine + Fumarate. N-(L-Arginino)succinate <=> Fumarate + L-Arginine (R01086, EC 4.3.2.1). Catalysed by argininosuccinate lyase: argH (AOP6_0565).

Reaction sequence 3 (genes listed for only part of it):
1. Ammonia => L-Glutamine. ATP + L-Glutamate + Ammonia <=> ADP + Orthophosphate + L-Glutamine (R00253, EC 6.3.1.2). Catalysed by glutamine synthetase: glnA (AOP6_1234).
2. L-Glutamine => Carbamoyl phosphate. 2 ATP + L-Glutamine + HCO3- + H2O <=> 2 ADP + Orthophosphate + L-Glutamate + Carbamoyl phosphate (R00575, EC 6.3.5.5). Catalysed by carbamoyl-phosphate synthase large subunit: AOP6_0264, carB (AOP6_1541); carbamoyl-phosphate synthase small subunit: carA (AOP6_1540).
3. Carbamoyl phosphate => L-Citrulline. Reaction R01398 (argF), as in step 1 of reaction sequence 2.
4. L-Citrulline => N-(L-Arginino)succinate. Reaction R01954 (argG), as in step 2 of reaction sequence 2.
5. N-(L-Arginino)succinate => L-Arginine. Reaction R01086 (argH), as in step 3 of reaction sequence 2.
6. L-Arginine => CO2 + Ammonia. Reaction R13308. No gene is listed for this step.

Further reactions:
L-Glutamate <=> Ammonia. L-Glutamate + NADP+ + H2O <=> 2-Oxoglutarate + Ammonia + NADPH + H+ (R00248, EC 1.4.1.4). Catalysed by glutamate dehydrogenase (NADP+): gdhA (AOP6_0620).
L-Glutamine => Ammonia. L-Glutamine + H2O <=> L-Glutamate + Ammonia (R00256, EC 3.5.1.2, 6.3.5.5). Catalysed by carbamoyl-phosphate synthase large subunit: AOP6_0264, carB; carbamoyl-phosphate synthase small subunit: carA; phosphoribosylformylglycinamidine synthase subunit PurQ / glutaminase: purQ (AOP6_1324).
2-Oxoglutarate => L-Glutamate. L-Aspartate + 2-Oxoglutarate <=> Oxaloacetate + L-Glutamate (R00355, EC 2.6.1.1). Catalysed by aspartate aminotransferase: AOP6_1417.

Name of this pathway: Arginine biosynthesis - Desulfuromonas sp. AOP6
KEGG pathway dep00220
Class: Metabolism > Amino acid metabolism

Modules complete in this genome:
Ornithine biosynthesis, glutamate => ornithine (M00028)
Arginine biosynthesis, ornithine => arginine (M00844)
